Nicotinate and nicotinamide metabolism in Candidatus Melainabacteria bacterium MEL.A1
Subsystem of 1899017.0 (lanl/friendlyNets), a genome-scale metabolic model of Candidatus Melainabacteria bacterium MEL.A1. It holds 14 reactions and 12 genes.
The model file names no subsystems; reactions are grouped by the subsystem or pathway that their identifiers have in BiGG, VMH, KEGG or MetaCyc, so a group may be only a fragment of its pathway.

1. NAD+ phosphohydrolase (rxn00076_c0), EC 3.6.1.22, 3.6.1.9
   H2O + NAD => AMP + 2 H+ + Nicotinamide ribonucleotide  (cytosol)
   Genes: AOR39422.1

2. Nicotinamide ribonucleotide phosphohydrolase (rxn01670_c0), EC 3.1.3.5
   Nicotinamide ribonucleotide + H2O => N-Ribosylnicotinamide + Phosphate  (cytosol)
   Genes: AOR39192.1 or AOR38172.1 or AOR37699.1

3. N-Ribosylnicotinamide:orthophosphate ribosyltransferase (rxn01646_c0), EC 2.4.2.1
   Phosphate + N-Ribosylnicotinamide <=> Nicotinamide + H+ + Ribose 1-phosphate  (cytosol)
   Genes: AOR38456.1 or AOR38456.1

4. Nicotinate D-ribonucleoside:orthophosphate ribosyltransferase (rxn01647_c0), EC 2.4.2.1
   Phosphate + Nicotinate D-ribonucleoside <=> Niacin + H+ + Ribose 1-phosphate  (cytosol)
   Genes: AOR38456.1

5. Nicotinate D-ribonucleotide:diphosphate phosphoribosyltransferase (rxn01265_c0), EC 2.4.2.11
   PRPP + Niacin => PPi + Nicotinate ribonucleotide  (cytosol)

6. Nicotinate D-ribonucleotide phosphohydrolase (rxn02400_c0), EC 3.1.3.5
   Nicotinate ribonucleotide + H2O => Nicotinate D-ribonucleoside + Phosphate  (cytosol)
   Genes: AOR38616.1 or AOR38172.1 or AOR37699.1 or AOR39192.1

7. ATP:nicotinamide-nucleotide adenylyltransferase (rxn02155_c0), EC 2.7.7.1, 2.7.7.18
   ATP + Nicotinate ribonucleotide <=> Deamido-NAD + PPi  (cytosol)
   Genes: AOR38013.1

8. deamido-NAD+:ammonia ligase (AMP-forming) (rxn00138_c0), EC 6.3.1.5, 6.3.5.1
   ATP + NH3 + Deamido-NAD => NAD + PPi + AMP + 2 H+  (cytosol)
   Genes: AOR39235.1

9. ATP:nicotinamide-nucleotide adenylyltransferase (rxn00105_c0), EC 2.7.7.1, 2.7.7.18
   ATP + Nicotinamide ribonucleotide => NAD + PPi  (cytosol)
   Genes: AOR38013.1

10. ATP:NAD+ 2'-phosphotransferase (rxn00077_c0), EC 2.7.1.23
   ATP + NAD => NADP + ADP + H+  (cytosol)
   Genes: AOR38438.1

11. L-aspartate:oxygen oxidoreductase (rxn00338_c0), EC 1.4.3.16
   O2 + L-Aspartate => H2O2 + H+ + Iminoaspartate  (cytosol)
   Genes: AOR39200.1

12. glycerone phosphate:iminosuccinate alkyltransferase (cyclizing) (rxn02988_c0), EC 2.5.1.72
   Glycerone-phosphate + Iminoaspartate => Quinolinate + 2 H2O + Phosphate  (cytosol)
   Genes: AOR38430.1

13. Nicotinate-nucleotide:pyrophosphate phosphoribosyltransferase (carboxylating) (rxn02402_c0), EC 2.4.2.19
   H+ + PRPP + Quinolinate => CO2 + PPi + Nicotinate ribonucleotide  (cytosol)
   Genes: AOR39199.1

14. L-aspartate:NAD+ oxidoreductase (deaminating) (rxn05119_c0), EC 1.4.1.21
   NAD + L-Aspartate => NADH + 2 H+ + Iminoaspartate  (cytosol)

Genes: AOR38430.1, AOR38616.1, AOR38172.1, AOR37699.1, AOR39192.1, AOR39199.1, AOR38013.1, AOR38456.1, AOR39422.1, AOR38438.1, AOR39200.1, AOR39235.1